# Cardiolipin Biosynthesis CL(a-13:0/18:0/19:0/24:0) (SMP0239609)

Organism: Homo sapiens
Category: Metabolite Pathway / Metabolic

## Description
Cardiolipin (CL) is an important component of the inner mitochondrial membrane where it constitutes about 20% of the total lipid composition. It is essential for the optimal function of numerous enzymes that are involved in mitochondrial energy metabolism (Wikipedia). Cardiolipin biosynthesis occurs mainly in the mitochondria, but there also exists an alternative synthesis route for CDP-diacylglycerol that takes place in the endoplasmic reticulum. This second route may supplement this pathway. All membrane-localized enzymes are coloured dark green in the image. First, dihydroxyacetone phosphate (or glycerone phosphate) from glycolysis is used by the cytosolic enzyme glycerol-3-phosphate dehydrogenase [NAD(+)] to synthesize sn-glycerol 3-phosphate. Second, the mitochondrial outer membrane enzyme glycerol-3-phosphate acyltransferase esterifies an acyl-group to the sn-1 position of sn-glycerol 3-phosphate to form 1-acyl-sn-glycerol 3-phosphate (lysophosphatidic acid or LPA). Third, the enzyme 1-acyl-sn-glycerol-3-phosphate acyltransferase converts LPA into phosphatidic acid (PA or 1,2-diacyl-sn-glycerol 3-phosphate) by esterifying an acyl-group to the sn-2 position of the glycerol backbone. PA is then transferred to the inner mitochondrial membrane to continue cardiolipin synthesis. Fourth, magnesium-dependent phosphatidate cytidylyltransferase catalyzes the conversion of PA into CDP-diacylglycerol. Fifth, CDP-diacylglycerol--glycerol-3-phosphate 3-phosphatidyltransferase synthesizes phosphatidylglycerophosphate (PGP). Sixth, phosphatidylglycerophosphatase and protein-tyrosine phosphatase dephosphorylates PGP to form phosphatidylglycerol (PG). Last, cardiolipin synthase catalyzes the synthesis of cardiolipin by transferring a phosphatidyl group from a second CDP-diacylglycerol to PG. It requires a divalent metal cation cofactor.

## Reactions among these elements
1. Dihydroxyacetone phosphate + NADH => Glycerol 3-phosphate + NAD; catalysed by Glycerol-3-phosphate dehydrogenase [NAD(+)], cytoplasmic (GPD1)
2. Anteisotridecanoyl-CoA + Glycerol 3-phosphate => Coenzyme A + LysoPA(a-13:0/0:0); catalysed by Glycerol-3-phosphate acyltransferase (GPAM)

## Proteins
Glycerol-3-phosphate dehydrogenase [NAD(+)], cytoplasmic (GPD1, P21695); 1-Acyl-sn-glycerol-3-phosphate acyltransferase epsilon (AGPAT5, Q9NUQ2); Phosphatidate cytidylyltransferase 2 (CDS2, O95674); CDP-diacylglycerol--glycerol-3-phosphate 3-phosphatidyltransferase, mitochondrial (PGS1, Q32NB8); Phosphatidylglycerophosphatase and protein-tyrosine phosphatase 1 (PTPMT1, Q8WUK0); Cardiolipin synthase (CRLS1, Q9UJA2); Glycerol-3-phosphate acyltransferase

## Genes in the diagram
GPAM

## Metabolites
Anteisotridecanoyl-CoA; Coenzyme A; Cytidine monophosphate; Cytidine triphosphate; Dihydroxyacetone phosphate; Glycerol 3-phosphate; Hydrogen Ion; LysoPA(a-13:0/0:0); NAD; NADH; PG(16:0/16:0); Phosphate; Pyrophosphate; Stearoyl-CoA; Water

## References
PMID 16678169, PMID 21173190, PMID 22409430, PMID 18238778, PMID 16460752, PMID 24549054, PMID 7772607, PMID 14702039, PMID 17974005